S-methyl-5-thio-alpha-D-ribose 1-phosphate degradation I in Enterobacter hormaechei
Subsystem of Enterobacter-Hormaechei (paromita98/RECONSTRUCTION-OF-GENOME-SCALE-METABOLIC-MODEL), a genome-scale metabolic model of Enterobacter hormaechei. It holds 6 reactions and 4 genes.

1. 5-Methylthio-5-deoxy-D-ribose-1-phosphate ketol-isomerase, EC 5.3.1.23
   methylthioribose-1-phosphate ⇌ methylthioribulose-1-phosphate  (cytosol)
   Genes: NZ_CP035385_1_1227572_1228537
   KEGG R04420; MetaNetX MNXR101759

2. S-Methyl-5-thio-D-ribulose-1-phosphate hydro-lyase, EC 4.2.1.109
   methylthioribulose-1-phosphate → H2O + 2,3-diketo5-methylthio-1-phosphopentane  (cytosol)
   Genes: NZ_CP035385_1_1231707_1231099
   MetaNetX MNXR101445

3. 2,3-diketo-5-methylthiopentyl-1-phosphate keto---enol-isomerase, EC 5.3.2.5
   2-Hydroxy-3-keto-5-methylthiopentenyl-1-phosphate → 2,3-diketo5-methylthio-1-phosphopentane  (cytosol)
   Genes: NZ_CP035385_1_1231096_1230410
   MetaNetX MNXR94731

4. 2-hydroxy-5-(methylthio)-3-oxopent-1-enyl phosphate phosphohydrolase, EC 3.1.3.87
   H2O + 2-Hydroxy-3-keto-5-methylthiopentenyl-1-phosphate → Phosphate + 1,2-dihydroxy-3-keto-5-methylthiopentene  (cytosol)
   Genes: NZ_CP035385_1_1231096_1230410
   KEGG R07394; MetaNetX MNXR94815

5. 1,2-dihydroxy-5-(methylthio)pent-1-en-3-one:oxygen oxidoreductase (formate-forming), EC 1.13.11.54
   O2 + 1,2-dihydroxy-3-keto-5-methylthiopentene → 2 H+ + Formate + 4-methylthio 2-oxobutyrate  (cytosol)
   Genes: NZ_CP035385_1_1230410_1229874
   KEGG R07364; MetaNetX MNXR95227

6. S-methyl-5-thioribose-1-phosphate isomerase, EC 5.3.1.23
   5-Deoxyribose-1-phosphate ⇌ 5-deoxy-D-ribulose-1-phosphate-c0  (cytosol)
   Genes: NZ_CP035385_1_1227572_1228537

Genes: NZ_CP035385_1_1227572_1228537, NZ_CP035385_1_1230410_1229874, NZ_CP035385_1_1231707_1231099, NZ_CP035385_1_1231096_1230410